Cardiolipin Biosynthesis CL(a-13:0/i-14:0/a-15:0/i-18:0)[rac] (PW523635)

Organism: Mus musculus
Category: Metabolic
Propagated by homology from PW397754

Reactions among these elements
1. Dihydroxyacetone phosphate + NADH => Glycerol 3-phosphate + NAD; catalyst: Glycerol-3-phosphate dehydrogenase [NAD(+)], cytoplasmic (Gpd1)
2. Anteisotridecanoyl-CoA + Glycerol 3-phosphate => Coenzyme A + LysoPA(a-13:0/0:0); catalyst: Glycerol-3-phosphate acyltransferase
3. LysoPA(a-13:0/0:0) + Isotetradecanoyl-CoA => PA(a-13:0/i-14:0) + Coenzyme A; catalyst: 1-Acyl-sn-glycerol-3-phosphate acyltransferase epsilon
4. Cytidine triphosphate + PA(a-13:0/i-14:0) => Pyrophosphate + CDP-DG(a-13:0/i-14:0); catalyst: Phosphatidate cytidylyltransferase 2
5. CDP-DG(a-13:0/i-14:0) + Glycerol 3-phosphate => PGP(a-13:0/i-14:0) + Cytidine monophosphate; catalyst: CDP-diacylglycerol--glycerol-3-phosphate 3-phosphatidyltransferase, mitochondrial

Proteins
Glycerol-3-phosphate dehydrogenase [NAD(+)], cytoplasmic (Gpd1, P13707); Glycerol-3-phosphate dehydrogenase [NAD(+)], cytoplasmic (Gpd1, Q5DTS5); 1-Acyl-sn-glycerol-3-phosphate acyltransferase epsilon (Agpat5, Q9D1E8); 1-acyl-sn-glycerol-3-phosphate acyltransferase epsilon (Agpat5, Q8CGN6); Phosphatidate cytidylyltransferase 2 (Cds2, Q99L43); Phosphatidate cytidylyltransferase 2 (Cds2, Q6NSU1); CDP-diacylglycerol--glycerol-3-phosphate 3-phosphatidyltransferase, mitochondrial (Pgs1, Q8BHF7); CDP-diacylglycerol--glycerol-3-phosphate 3-phosphatidyltransferase, mitochondrial (Pgs1, Q8R4R7); Phosphatidylglycerophosphatase and protein-tyrosine phosphatase 1 (Ptpmt1, Q66GT5); Phosphatidylglycerophosphatase and protein-tyrosine phosphatase 1 (Ptpmt1, Q9D622); Glycerol-3-phosphate acyltransferase; Cardiolipin synthase

Genes in the diagram
Gpam, Crls1

Metabolites
Anteisotridecanoyl-CoA; CDP-DG(a-13:0/i-14:0); CDP-DG(a-15:0/i-18:0); Coenzyme A; Cytidine monophosphate; Cytidine triphosphate; Dihydroxyacetone phosphate; Glycerol 3-phosphate; Hydrogen Ion; Isotetradecanoyl-CoA; LysoPA(a-13:0/0:0); NAD; NADH; PA(a-13:0/i-14:0); PG(16:0/16:0); PGP(a-13:0/i-14:0); Phosphate; Pyrophosphate; Water

Description
Cardiolipin (CL) is an important component of the inner mitochondrial membrane where it constitutes about 20% of the total lipid composition. It is essential for the optimal function of numerous enzymes that are involved in mitochondrial energy metabolism (Wikipedia). Cardiolipin biosynthesis occurs mainly in the mitochondria, but there also exists an alternative synthesis route for CDP-diacylglycerol that takes place in the endoplasmic reticulum. This second route may supplement this pathway. All membrane-localized enzymes are coloured dark green in the image. First, dihydroxyacetone phosphate (or glycerone phosphate) from glycolysis is used by the cytosolic enzyme glycerol-3-phosphate dehydrogenase [NAD(+)] to synthesize sn-glycerol 3-phosphate. Second, the mitochondrial outer membrane enzyme glycerol-3-phosphate acyltransferase esterifies an acyl-group to the sn-1 position of sn-glycerol 3-phosphate to form 1-acyl-sn-glycerol 3-phosphate (lysophosphatidic acid or LPA). Third, the enzyme 1-acyl-sn-glycerol-3-phosphate acyltransferase converts LPA into phosphatidic acid (PA or 1,2-diacyl-sn-glycerol 3-phosphate) by esterifying an acyl-group to the sn-2 position of the glycerol backbone. PA is then transferred to the inner mitochondrial membrane to continue cardiolipin synthesis. Fourth, magnesium-dependent phosphatidate cytidylyltransferase catalyzes the conversion of PA into CDP-diacylglycerol. Fifth, CDP-diacylglycerol--glycerol-3-phosphate 3-phosphatidyltransferase synthesizes phosphatidylglycerophosphate (PGP). Sixth, phosphatidylglycerophosphatase and protein-tyrosine phosphatase dephosphorylates PGP to form phosphatidylglycerol (PG). Last, cardiolipin synthase catalyzes the synthesis of cardiolipin by transferring a phosphatidyl group from a second CDP-diacylglycerol to PG. It requires a divalent metal cation cofactor.